1247414.3 (emmamglass/PATHGENN): genome-scale metabolic model of Neisseria gonorrhoeae NG-k51.05
File 1247414.3.sbml in the GitHub repository emmamglass/PATHGENN.

The model has 947 reactions, 1061 metabolites and 676 genes. Metabolites by compartment: cytosol 1015, extracellular 46.
The model file names no subsystems; reactions are grouped by the subsystem or pathway that their identifiers have in BiGG, VMH, KEGG or MetaCyc, so a group may be only a fragment of its pathway.

Subsystems (reactions, genes):
- Reactions with no subsystem: 84, 89
- Purine metabolism: 66, 62
- Exchange and demand reactions: 47, 0
- Pyrimidine metabolism: 43, 39
- Fatty acid biosynthesis: 40, 16
- Transport: 39, 0
- Cysteine and methionine metabolism: 22, 36
- Arginine and proline metabolism: 22, 21
- Glycolysis / Gluconeogenesis: 21, 33
- Lipopolysaccharide biosynthesis: 20, 25
- Metabolism of xenobiotics by cytochrome P450: 20, 5
- Phenylalanine, tyrosine and tryptophan biosynthesis: 19, 25
- Glycine, serine and threonine metabolism: 19, 25
- Ubiquinone and other terpenoid-quinone biosynthesis: 18, 19
- Alanine, aspartate and glutamate metabolism: 18, 21
- Glycerophospholipid metabolism: 18, 13
- Valine, leucine and isoleucine biosynthesis: 17, 12
- Pentose phosphate pathway: 16, 16
- Folate biosynthesis: 16, 14
- Porphyrin and chlorophyll metabolism: 15, 20
- One carbon pool by folate: 15, 12
- Nicotinate and nicotinamide metabolism: 14, 20
- Pantothenate and CoA biosynthesis: 12, 12
- Valine, leucine and isoleucine degradation: 12, 6
- Citrate cycle (TCA cycle): 11, 18
- Pyruvate metabolism: 11, 15
- Terpenoid backbone biosynthesis: 11, 10
- Amino sugar and nucleotide sugar metabolism: 10, 13
- Lysine biosynthesis: 10, 14
- Glutathione metabolism: 9, 10
- Vitamin B6 metabolism: 9, 7
- Histidine metabolism: 9, 12
- Riboflavin metabolism: 9, 9
- Glyoxylate and dicarboxylate metabolism: 8, 19
- Nitrogen metabolism: 8, 12
- Thiamine metabolism: 8, 10
- Methane metabolism: 7, 9
- Biotin metabolism: 7, 9
- Fatty acid elongation: 7, 1
- Tryptophan metabolism: 6, 6
- Propanoate metabolism: 6, 8
- Peptidoglycan biosynthesis: 6, 10
- Streptomycin biosynthesis: 6, 8
- Fatty Acid Degradation: 6, 6
- Tyrosine metabolism: 6, 6
- Glucosinolate biosynthesis: 6, 1
- Phenylalanine metabolism: 5, 7
- Fructose and mannose metabolism: 5, 6
- Selenocompound metabolism: 5, 16
- Drug metabolism - other enzymes: 5, 4
- Carotenoid biosynthesis: 5, 3
- Chlorocyclohexane and chlorobenzene degradation: 5, 2
- Aminobenzoate degradation: 4, 5
- Drug metabolism - cytochrome P450: 4, 5
- beta-Alanine metabolism: 4, 4
- Sulfur metabolism: 4, 4
- Toluene degradation: 4, 3
- Taurine and hypotaurine metabolism: 3, 6
- Phenylpropanoid biosynthesis: 3, 3
- D-Glutamine and D-glutamate metabolism: 3, 4
- fatty acid beta-oxidation II (peroxisome): 3, 2
- Starch and sucrose metabolism: 3, 5
- Biosynthesis of ansamycins: 3, 4
- Nitrotoluene degradation: 3, 1
- Benzoate degradation: 3, 3
- Cyanoamino acid metabolism: 3, 3
- Monoterpenoid biosynthesis: 3, 1
- Glycerolipid metabolism: 2, 5
- Chloroalkane and chloroalkene degradation: 2, 5
- Naphthalene degradation: 2, 3
- Ether lipid metabolism: 2, 1
- Carbon fixation in photosynthetic organisms: 2, 2
- D-Alanine metabolism: 2, 3
- Limonene and pinene degradation: 2, 2
- Butanoate metabolism: 2, 2
- Pentose and glucuronate interconversions: 2, 2
- Aminoacyl-tRNA biosynthesis: 2, 3
- Fluorobenzoate degradation: 2, 2
- molybdenum cofactor biosynthesis: 2, 4
- Sphingolipid metabolism: 2, 2
- Inositol phosphate metabolism: 2, 2
- Styrene degradation: 2, 2
- pyoverdine I biosynthesis: 2, 0
- superpathway of cytosolic glycolysis (plants), pyruvate dehydrogenase and TCA cycle: 1, 5
- Kdo transfer to lipid IVA III (Chlamydia): 1, 3
- Retinol metabolism: 1, 3
- superpathway of (Kdo)2-lipid A biosynthesis: 1, 1
- pyruvate fermentation to acetate and lactate I: 1, 5
- C5-Branched dibasic acid metabolism: 1, 2
- superpathway of seleno-compound metabolism: 1, 3
- Caprolactam degradation: 1, 1
- glycerol degradation V: 1, 1
- Galactose metabolism: 1, 3
- Biosynthesis of unsaturated fatty acids: 1, 3
- Xylene degradation: 1, 1
- cyanate degradation: 1, 2
- Glycosphingolipid biosynthesis - ganglio series: 1, 2
- unsaturated, even numbered fatty acid beta-oxidation: 1, 1
- enterobacterial common antigen biosynthesis: 1, 1
- Steroid hormone biosynthesis: 1, 1
- Biosynthesis of type II polyketide backbone: 1, 1
- Butirosin and neomycin biosynthesis: 1, 2
- Lysine degradation: 1, 1
- Lipoic acid metabolism: 1, 1
- iron reduction and absorption: 1, 0
- L-lysine biosynthesis I: 1, 0
- nitrate reduction I (denitrification): 1, 0
- 1,3-propanediol biosynthesis (engineered): 1, 0
- nitrite-dependent anaerobic methane oxidation: 1, 0

Biomass reaction Biomass Reaction: 0.4 Protein biosynthesis + 0.15 RNA transcription + 0.05 DNA replication + 0.05 Lipid + 0.2 Cofactor Pool + 20 H2O + 20 ATP => Biomass + 20 ADP + 20 Phosphate